Nicotinate and nicotinamide metabolism in an organism or community that the file does not name
Subsystem of agita_genomic (mishakula-group/Dechloromonas_agitata_GSM), a genome-scale metabolic model of an organism or community that the file does not name. It holds 4 reactions and 3 genes.
The model file names no subsystems; reactions are grouped by the subsystem or pathway that their identifiers have in BiGG, VMH, KEGG or MetaCyc, so a group may be only a fragment of its pathway.

1. ATP:nicotinamide-nucleotide adenylyltransferase, EC 2.7.7.18
   ATP-c0 + Nicotinamide ribonucleotide-c0 <-> NAD-c0 + PPi-c0  (cytosol)
   Genes: NZ_KI912532_1_677627_676989

2. Deamido-NAD+:L-glutamine amido-ligase (AMP-forming), EC 6.3.5.1
   ATP-c0 + Deamido-NAD-c0 + L-Glutamine-c0 + H2O-c0 -> AMP-c0 + L-Glutamate-c0 + 2 H+-c0 + NAD-c0 + PPi-c0  (cytosol)
   Genes: NZ_KI912532_1_3297935_3296334

3. Nicotinamidase, EC 3.5.1.4
   H2O-c0 + Nicotinamide-c0 -> Niacin-c0 + NH3-c0  (cytosol)
   Genes: NZ_KI912532_1_766202_764763

4. Nicotinate D-ribonucleotide:diphosphate phosphoribosyltransferase, EC 2.4.2.11
   Niacin-c0 + PRPP-c0 -> Nicotinate ribonucleotide-c0 + PPi-c0  (cytosol)